One subsystem of KBase model GCF_001274895.1, a genome-scale metabolic model of Corynebacterium lactis RW2-5: 3 reactions and 3 genes.
The model file names no subsystems; reactions are grouped by the subsystem or pathway that their identifiers have in BiGG, VMH, KEGG or MetaCyc, so a group may be only a fragment of its pathway.

- ATP + D-Lyxulose <-> ADP + H+ + D-Xylulose5-phosphate in the cytosol. ATP:D-xylulose 5-phosphotransferase (EC 2.7.1.17), encoded by CLAC_RS08530. KEGG R01639.
- UTP + Glucose-1-phosphate <-> PPi + UDP-glucose in the cytosol. UTP:alpha-D-glucose-1-phosphate uridylyltransferase (EC 2.7.7.9), encoded by CLAC_RS09260. KEGG R00289.
- NADP + L-Lyxitol <-> NADPH + H+ + L-Arabinose in the cytosol. L-Arabitol:NADP+ 1-oxidoreductase (EC 1.1.1.21), encoded by CLAC_RS09730. KEGG R01759.

Subsystem: Pentose and glucuronate interconversions